699034.5 (emmamglass/PATHGENN): Reactions with no subsystem
Organism: Clostridioides difficile BI1
91 reactions and 188 genes.
Gene identifiers with a prefix, such as carg:RSJ17_11065, appear to be sequence matches in KEGG and can belong to other species.

1. CTP:tRNA cytidylyltransferase, EC 2.7.7.72
   CTP + tRNA with a 3' cytidine <-> tRNA with a 3' CC + PPi + H+  (cytosol)
   Genes: carg:RSJ17_11065 or taci:TDSAC_1224 or cdc:CD196_2312

2. ATP:tRNA adenylyltransferase, EC 2.7.7.72
   ATP + tRNA with a 3' CC <-> PPi + tRNA with a 3' CCA end + H+  (cytosol)
   Genes: carg:RSJ17_11065 or taci:TDSAC_1224 or cdc:CD196_2312

3. Pled, EC 2.7.7.65
   2 GTP <-> cdiGMP + 2 PPi + 2 H+  (cytosol)
   Genes: rbe:RBE_0973 or pseg:D3H65_14115 or mfz:AOB57_012800 or aar:Acear_0873 or tjr:TherJR_1765 or ahs:AHALO_2094 or dei:C4375_17490 or nap:C3L23_00405 or kst:KSMBR1_1896 or siv:SSIL_1915 or minf:MESINF_0020 or psuu:Psuf_074940 or pht:BLM14_10260 or ddf:DEFDS_0740 or mgm:Mmc1_2943 or mls:MSLAZ_1145 or gtl:EP073_00665 or mev:Metev_1159 or hebr:AEBR_0662 or ome:OLMES_3581 or cthd:CDO33_10005 or mpli:E1742_00420 or afl:Aflv_1936 or jal:BZG29_19220 or emt:CPZ25_011810 or brn:D1F64_13535 or nap:C3L23_05350 or arc:ABLL_1602 or mmaz:MmTuc01_3093 or mpz:Marpi_0688 or pdc:CDIF630_00650 or wen:wHa_01880 or mbu:Mbur_1899 or aell:AELL_1564 or apai:APAC_1791 or rpg:MA5_02515 or mzi:HWN40_06070 or mpy:Mpsy_3013 or cdc:CD196_0477 or acp:A2cp1_2397 or paih:ASL14_26080 or cpaf:C6V80_04745 or mbu:Mbur_2108 or orm:HTY61_05640

4. Phosphodiesterase (Misleading), EC 3.1.4.52
   H2O + cdiGMP <-> 5'-Phosphoguanylyl(3'->5')guanosine + H+  (cytosol)
   Genes: ksc:CD178_02739 or enf:AKI40_0896 or kna:B0W47_00965 or vas:GT360_09370 or enr:H650_10540 or lbq:CKQ53_14005 or vcl:VCLMA_A1440 or pzu:PHZ_c0552

5. Monocarboxylic acid amide amidohydrolase, EC 3.5.1.4
   Monocarboxylic acid amide + H2O <-> Carboxylic acid + NH3  (cytosol)
   Genes: vei:Veis_0353 or lagg:B0E33_10030 or fbt:D770_25305

6. N-Acetylmuramoyl-Ala amidohydrolase, EC 3.5.1.28
   N-Acetylmuramoyl-Ala + H2O <-> N-Acetyl-D-muramoate + L-Alanine  (cytosol)
   Genes: ctyk:CTK_C04630 or micg:GJV80_20440 or meku:HUW50_01510 or pek:FFJ24_018405 or hmo:HM1_2867 or cdf:CD630_18980 or bacy:QF06_16205 or aqt:FN924_06715 or hhw:NCTC503_02168 or cbk:CLL_A3205 or pdc:CDIF630_02416 or cpo:COPRO5265_1143 or cdf:CD630_35630 or csq:CSCA_5254 or cdc:CD196_0734 or pdc:CDIF630_03047 or cdf:CD630_01060 or cno:NT01CX_2157 or roc:HF520_02550 or aur:HMPREF9243_1865 or fpf:DCC35_18615 or phx:KGNDJEFE_00736 or ctyk:CTK_C04620 or bacq:DOE78_23035 or bcy:Bcer98_3449 or pdc:CDIF630_03024 or cdrk:B9W14_18950 or cdc:CD196_1488 or cbol:CGC65_22710 or eat:EAT1b_2208 or carg:RSJ17_10895 or cdc:CD196_2625 or sth:STH1089

7. Protein biosynthesis
   0.5 L-Alanine + 0.25 L-Arginine + 0.5 L-Asparagine + 0.5 L-Aspartate + 0.05 L-Cysteine + 0.25 L-Glutamine + 0.5 L-Glutamate + 0.5 Glycine + 0.05 L-Histidine + 0.5 L-Isoleucine + 0.5 L-Leucine + 0.5 L-Lysine + 0.25 L-Methionine + 0.5 L-Phenylalanine + 0.25 L-Proline + 0.5 L-Serine + 0.5 L-Threonine + 0.05 L-Tryptophan + 0.25 L-Tyrosine + 0.5 L-Valine + H2O + 20 ATP -> Protein biosynthesis + 20 ADP + 20 Phosphate  (cytosol)

8. Biomass Reaction
   0.4 Protein biosynthesis + 0.15 RNA transcription + 0.05 DNA replication + 0.05 Lipid + 0.2 Cell Wall polymer + 0.2 Cofactor Pool + 20 H2O + 20 ATP -> Biomass + 20 ADP + 20 Phosphate  (cytosol)

9. 3'(2'),5'-BISPHOSPHATE-NUCLEOTIDASE-RXN, EC 3.1.3.7
   Adenosine 3-5-bisphosphate + H2O -> AMP + Phosphate  (cytosol)
   Genes: oho:Oweho_1258 or cdc:CD196_1175 or txy:Thexy_1257 or dal:Dalk_2742 or kst:KSMBR1_2007

10. 2-oxoglutarate synthase, EC 1.2.7.3
   Succinyl-CoA + Reducedferredoxin + CO2 + H+ <-> CoA + Oxidizedferredoxin + 2-Oxoglutarate  (cytosol)
   Genes: cdf:CD630_01180 or pdc:CDIF630_02670 or cdf:CD630_21980 or cdc:CD196_2063 or cdc:CD196_2060 or pdc:CDIF630_02671 or pfu:PF1771 or pdc:CDIF630_02431 or pdc:CDIF630_02669 or pdc:CDIF630_02672 or cdf:CD630_01170 or cdf:CD630_01150 or cdf:CD630_01160

11. (FeFe)-hydrogenase, EC 1.12.7.2, 1.12.99.-
   2 H+ + 2 Reducedferredoxin <-> 2 Oxidizedferredoxin + H2  (cytosol)
   Genes: pca:Pcar_2502 or ctc:CTC_02417 or slp:Slip_1534

12. NADH:(quinone-acceptor) oxidoreductase, EC 1.6.5.2
   Vitamin K + NADH + H+ <-> Reduced Vitamin K + NAD  (cytosol)
   Genes: dwd:DSCW_49790 or mhi:Mhar_2273 or dat:HRM2_16600 or dto:TOL2_C35980 or cdc:CD196_1330 or bbp:BBPR_1114 or rpj:N234_36945 or cdf:CD630_08100

13. Fructokinase, EC 2.7.1.1, 2.7.1.4
   ATP + D-Fructose <-> ADP + H+ + D-fructose-6-phosphate  (cytosol)
   Genes: cdc:CD196_1726

14. Dihydrolipoamide Dehydrogenase, EC 1.8.1.4
   Dihydrolipoamide + NAD <-> Lipoamide + NADH + H+  (cytosol)
   Genes: cdc:CD196_0669 or cdc:CD196_0040

15. 3-Methyl-2-Oxobutanoate:Lipoamide Oxidoreductase(Decarboxylating And Acceptor-2-Methylpropanoylating), EC 1.2.4.4
   H+ + 3-Methyl-2-oxobutanoate + Lipoamide -> S-(2-Methylpropionyl)-dihydrolipoamide + CO2  (cytosol)
   Genes: vbs:EGM51_15505

16. 2-oxoisovalerate dehydrogenase, putative / 3-methyl-2-oxobutanoate dehydrogenase, putative / branched-chain alpha-keto acid dehydrogenase E1 alpha subunit, putative, EC 1.2.4.4
   2-Oxo-3-methylvalerate + H+ + Lipoamide <-> S-(2-Methylbutanoyl)-dihydrolipoamide + CO2  (cytosol)
   Genes: vbs:EGM51_15505

17. PYRUVATEDECARB-RXN, EC 1.2.4.1
   Pyruvate + H+ + Lipoamide -> CO2 + S-Acetyldihydrolipoamide  (cytosol)
   Genes: lgo:JCM16774_1759 or lhf:JCM16775_0837

18. tRNA-guanine:queuine tRNA-ribosyltransferase, EC 2.4.2.29
   Base Q + tRNA guanine <-> tRNA queuine + Guanine  (cytosol)
   Genes: cdc:CD196_2644 or psf:PSE_3210

19. 6-Phospho-Beta-D-Glucosyl-(1->4)-D-Glucose 6-Phosphoglucohydrolase, EC 3.2.1.86
   cellobiose 6-phoshate + H2O <-> beta-D-Glucose + beta-D-Glucose 6-phosphate  (cytosol)
   Genes: cdc:CD196_2871 or cdc:CD196_0767 or cdc:CD196_2907 or cdc:CD196_2887 or cdc:CD196_2921 or cdc:CD196_2731 or cdc:CD196_0374 or cdc:CD196_2927

20. 2-Propyn-1-al:NAD+ oxidoreductase, EC 1.2.1.3
   2-Propyn-1-al + H2O + NAD <-> Propynoate + NADH + 2 H+  (cytosol)
   Genes: cdc:CD196_2070

21. Citrate Oxaloacetate-Lyase (Forming Acetate From The Pro-S Carboxymethyl Group Of Citrate), EC 4.1.3.6
   Citrate <-> Acetate + Oxaloacetate  (cytosol)
   Genes: sia:M1425_0440

22. O3-Acetyl-L-serine acetate-lyase (adding hydrogen sulfide), EC 2.5.1.47, 2.5.1.49
   H2S2O3 + O-Acetyl-L-serine + trdrd <-> Sulfite + Acetate + H+ + L-Cysteine + trdox  (cytosol)
   Genes: cdf:CD630_18250 or pfla:Pflav_073950 or cdf:CD630_16650 or cdf:CD630_15940

23. acetate:[acyl-carrier-protein] ligase (AMP-forming), EC 6.2.1.35
   ATP + Acetate + ACP -> PPi + AMP + H+ + Acetyl-ACP  (cytosol)

24. Hydrogen Sulfide Nadp Oxidoreductase
   3 H2O + NADP + H2S <-> NADPH + 5 H+ + Sulfite  (cytosol)
   Genes: cdc:CD196_2089 or tsh:Tsac_1655 or cdf:CD630_22310 or cdf:CD630_22320

25. thiazole phosphate synthesis
   ATP + L-Tyrosine + L-Cysteine + 1-deoxy-D-xylulose5-phosphate -> 4-Hydroxy-benzylalcohol + H2O + CO2 + PPi + AMP + L-Alanine + 2 H+ + 4-Methyl-5--2-phosphoethyl-thiazole  (cytosol)

26. 4-hydroxy-benzyl-alcohol dehydrogenase
   NAD + 4-Hydroxy-benzylalcohol -> p-Hydroxybenzaldehyde + NADH + H+  (cytosol)

27. 2'-Deoxyribonucleoside Triphosphate:Oxydized-Thioredoxin 2'-Oxidoreductase, EC 1.17.4.2
   2'-Deoxyribonucleoside triphosphate + H2O + trdox <-> Ribonucleoside triphosphate + trdrd  (cytosol)
   Genes: hsd:SD1D_2239

28. precorrin-6Y C5,15-methyltransferase (decarboxylating), EC 2.1.1.132
   Cobalt-precorrin 6B + 2 S-Adenosyl-L-methionine <-> Cobalt-precorrin 8 + CO2 + 2 S-Adenosyl-homocysteine + H+  (cytosol)
   Genes: cdc:CD196_3204 or cdc:CD196_3203 or mfs:MFS40622_0928 or mif:Metin_0155

29. Atp:L-Selenomethione S-Adenosyltransferase, EC 2.5.1.6
   Selenomethionine + H2O + ATP <-> Se-Adenosylselenomethionine + Phosphate + PPi + H+  (cytosol)
   Genes: cdf:CD630_01300

30. glutathione-disulfide reductase, EC 1.8.1.7
   NADH + H+ + Oxidized glutathione <-> NAD + 2 GSH  (cytosol)
   Genes: llm:llmg_2331

31. ATP:adenylylsulfate 3'-phosphotransferase, EC 2.7.1.25
   ATP + Adenylylselenate <-> 3'-Phosphoadenylylselenate + ADP + H+  (cytosol)
   Genes: age:AA314_06455 or cace:CACET_c13400 or siw:GH266_22410 or azz:DEW08_13305 or dvn:HQ394_03370

32. ATP:N-acetyl-D-glucosamine 1-phosphotransferase, EC 2.7.1.162
   ATP + N-Acetyl-beta-D-glucosamine <-> 2-acetamido-2-deoxy-1-O-phosphonato-alpha-D-glucopyranose + ADP + H+  (cytosol)
   Genes: mro:MROS_1678 or rtr:RTCIAT899_CH00165

33. Diphthine:ammonia ligase (ADP-forming), EC 6.3.1.14, 6.3.2.22
   Diphthine + ATP + NH3 <-> Diphthamide + ADP + Phosphate + H+  (cytosol)
   Genes: pdc:CDIF630_01578

34. Methanol Hydrogen Peroxide Oxidoreductase, EC 1.11.1.21, 1.11.1.6, 1.11.1.7
   Methanol + H2O2 -> Formaldehyde + 2 H2O  (cytosol)
   Genes: rsa:RSal33209_0845

35. Cyanoglycoside glucohydrolase, EC 3.2.1.21
   Cyanoglycoside + H2O <-> Cyanohydrin + D-Glucose  (cytosol)
   Genes: now:GBF35_11770 or noa:BKM31_32915

36. rxn03282, EC 1.1.1.1
   5beta-Cholestane-3alpha,7alpha,26-triol + NAD <-> NADH + H+ + 3alpha,7alpha-Dihydroxy-5beta-cholestan-26-al  (cytosol)
   Genes: toc:Toce_0214 or pfu:PF0075

37. 3alpha,7alpha-Dihydroxy-5beta-cholestan-26-al:NAD+ oxidoreductase, EC 1.2.1.3
   3alpha,7alpha-Dihydroxy-5beta-cholestan-26-al + H2O + NAD <-> 3alpha,7alpha-Dihydroxy-5beta-cholestanate + NADH + 2 H+  (cytosol)
   Genes: cdc:CD196_2070

38. [enzyme]-S-sulfanylcysteine:tRNA-uridine sulfurtransferase(ATP-hydrolysing), EC 2.8.1.4
   tRNA uridine + C15812 + ATP <-> tRNA containing s2U + C15811 + PPi + AMP  (cytosol)
   Genes: rxy:Rxyl_1354 or pdc:CDIF630_01434

39. Aconitate Hydratase, Glyoxysome, EC 4.2.1.3
   Citrate <-> Isocitrate  (cytosol)
   Genes: cdc:CD196_0782

40. (S)-2-Acetolactate pyruvate-lyase (carboxylating), EC 2.2.1.6
   Pyruvate + 2-Hydroxyethyl-ThPP <-> TPP + (2S)-2-hydroxy-2-methyl-3-oxobutanoate  (cytosol)
   Genes: cdc:CD196_1437

41. (S)-2-Aceto-2-hydroxybutanoate pyruvate-lyase (carboxylating), EC 2.2.1.6
   2-Oxobutyrate + 2-Hydroxyethyl-ThPP <-> TPP + 2-Aceto-2-hydroxybutanoate  (cytosol)
   Genes: cdc:CD196_1437

42. 2-Acetolactate pyruvate-lyase (carboxylating), EC 2.2.1.6
   Pyruvate + 2-Hydroxyethyl-ThPP <-> TPP + ALCTT  (cytosol)
   Genes: cdc:CD196_1437

43. (5-L-Glutamyl)-Peptide:Se-Methylselenocysteine 5-Glutamyltransferase, EC 2.3.2.2
   Se-Methylselenocysteine + (5-L-Glutamyl)-peptide <-> 5-L-Glutamyl-Se-methylselenocysteine + Peptide  (cytosol)
   Genes: hpaz:K756_11830 or cdf:CD630_15340

44. gamma-glutamyltranspeptidase family protein, EC 2.3.2.2
   Leukotriene C4 + H2O <-> LTD4 + 2-Aminoglutaric acid  (cytosol)
   Genes: hpaz:K756_11830 or cdf:CD630_15340

45. Gamma Glutamyl Beta Aminopropiononitrile Amidohydrolase
   2-Aminoglutaric acid + H+ + L-3-Cyanoalanine -> gamma-Glutamyl-3-aminopropiononitrile + H2O + CO2  (cytosol)
   Genes: hpaz:K756_11830 or cdf:CD630_15340

46. Cytochrome C Oxidase, EC 1.7.2.1, 1.9.3.1
   4 Cytochrome c2+ + O2 + 4 H+ <-> 4 Cytochrome c3+ + 2 H2O  (cytosol)
   Genes: hhy:Halhy_4875

47. Histidinol dehydrogenase, EC 1.1.1.23
   H2O + 2 NAD + L-Histidinol <-> 2 NADH + 3 H+ + L-Histidine  (cytosol)
   Genes: cdf:CD630_15820

48. UDP-N-acetyl-D-glucosamine:protein-O-beta-N-acetyl-D-glucosaminyl transferase, EC 2.4.1.255
   [Protein]-L-serine + UDP-N-acetylglucosamine <-> [Protein]-3-O-(N-acetyl-D-glucosaminyl)-L-serine + UDP  (cytosol)
   Genes: aba:Acid345_4728

49. Se-Adenosylselenohomocysteine hydrolase, EC 3.3.1.1
   Se-Adenosylselenohomocysteine + H2O <-> Selenohomocysteine + Adenosine  (cytosol)
   Genes: prg:RB151_009590

50. acetyl-CoA:corrinoid protein O-acetyltransferase, EC 2.3.1.169
   Acetyl-CoA + 2 H+ + Corrinoid <-> CoA + CO + Methylcorrinoid  (cytosol)
   Genes: cdf:CD630_07280

51. UDP-glucose:ditrans,octacis-undecaprenyl-phosphate glucose phosphotransferase, EC 2.7.8.31
   (2Z,6Z,10Z,14Z,18Z,22Z,26Z,30Z,34E,38E)-3,7,11,15,19,23,27,31,35,39,43-undecamethyltetratetraconta-2,6,10,14,18,22,26,30,34,38,42-undecaen-1-yl phosphate + UDP-glucose <-> alpha-D-Glucopyranosyl-diphospho-ditrans,octacis-undecaprenol + UMP  (cytosol)
   Genes: pbor:BSF38_00473

52. Sterol Nadph Oxygen Oxidoreductase 14 Methyl Cleaving
   2 Obtusifoliol + 2 NADPH + 3 O2 -> 2 delta8,14 -Sterol + 2 H2O + 2 NADP + 2 Formate + 4 H+  (cytosol)
   Genes: mmob:F6R98_20975

53. Lanosterol Nadph Oxygen Oxidoreductase 14 Methyl Cleaving
   2 Lanosterol + 2 NADPH + 3 O2 -> 2 4,4-Dimethyl-5alpha-cholesta-8,14,24-trien-3beta-ol + 2 H2O + 2 NADP + 2 Formate + 4 H+  (cytosol)
   Genes: mmob:F6R98_20975

54. dTDPglucose 4-epimerase, EC 5.1.3.2
   dTDPglucose <-> dTDP-galactose  (cytosol)
   Genes: cdc:CD196_2555

55. 4-(phosphonooxy)threonine:NAD oxidoreductase, EC 1.1.1.262
   NAD + 4-(Phosphonooxy)-threonine -> NADH + CO2 + 3-Amino-2-oxopropyl phosphate  (cytosol)
   Genes: rhj:HZY79_12550

56. Nicotinate Nucleotide Pyrophosphate Phosphoribosyltransferase Carboxylating
   H+ + 5 PRPP + 3 Quinolinate -> 6 PPi + 13 CO + 3 Nicotinate ribonucleotide  (cytosol)
   Genes: pdc:CDIF630_02610

57. Purine-Nucleoside:Phosphate Ribosyltransferase, EC 2.4.2.1
   Purine + Ribose 1-phosphate -> Nebularine + Phosphate  (cytosol)
   Genes: cdc:CD196_1084 or ols:Olsu_1422

58. Udp Glucose Nad 6 Oxidoreductase
   H2O + NAD + UDP-glucose -> UDPglucuronate + NADH + 4 H+  (cytosol)
   Genes: cdc:CD196_2612

59. Peptidoglycan synthesis
   Undecaprenyl-diphospho-N-acetylmuramoyl-(N-acetylglucosamine)-L-alanyl-gamma-D-glutamyl-L-lysyl-D-alanyl-D-alanine + Undecaprenyl-diphospho-N-acetylmuramoyl--N-acetylglucosamine-L-ala-D-glu-meso-2-6-diaminopimeloyl-D-ala-D-ala + 4 ATP + H2O -> generic peptidoglycan (mass) + Bactoprenyl diphosphate + 0.5 D-Alanine + 4 ADP + 4 Phosphate  (cytosol)

60. Gram positive cell wall biosynthesis
   0.05 Teichoic acid + 1.5 generic peptidoglycan (mass) -> Cell Wall polymer  (cytosol)

61. glycerol-3-phosphate acyltransferase (C14:0), EC 2.3.1.15
   Glycerol-3-phosphate + Myristoyl-ACP -> ACP + 1-tetradecanoyl-sn-glycerol 3-phosphate  (cytosol)

62. 1-tetradecanoyl-sn-glycerol 3-phosphate O-acyltransferase (n-C14:0), EC 2.3.1.51
   1-tetradecanoyl-sn-glycerol 3-phosphate + H+ + Myristoyl-ACP -> 1,2-ditetradecanoyl-sn-glycerol 3-phosphate + ACP  (cytosol)

63. CDP-diacylglycerol synthetase (n-C14:0), EC 2.7.7.41
   CTP + 1,2-ditetradecanoyl-sn-glycerol 3-phosphate -> CDP-1,2-ditetradecanoylglycerol + PPi + H+  (cytosol)

64. Phosphatidylglycerol synthase (n-C14:0), EC 2.7.8.5
   Glycerol-3-phosphate + CDP-1,2-ditetradecanoylglycerol -> Phosphatidylglycerophosphate ditetradecanoyl + CMP  (cytosol)

65. Lipid composition
   0.005 Phosphatidylglycerophosphate ditetradecanoyl + 0.005 Phosphatidylglycerophosphate dihexadecanoyl + 0.005 Phosphatidylglycerol dioctadecanoyl + 0.005 Diglucosyl-1,2 dipalmitoylglycerol + 0.005 Diglucosyl-1,2 dimyristoylglycerol + 0.005 Monoglucosyl-1,2 dipalmitoylglycerol + 0.005 Monoglucosyl-1,2 dimyristoylglycerol -> Lipid  (cytosol)

66. Phosphatidate phosphatase (n-C14:0), EC 3.1.3.4
   H2O + 1,2-ditetradecanoyl-sn-glycerol 3-phosphate -> 1,2-Diacyl-sn-glycerol ditetradecanoyl + Phosphate + H+  (cytosol)

67. myristoyl-UDP-glucosyltransferase (monoglucosyl)
   UDP-glucose + 1,2-Diacyl-sn-glycerol ditetradecanoyl -> UDP + Monoglucosyl-1,2 dimyristoylglycerol  (cytosol)

68. myristoyl-UDP-glucosyltransferase (diglucosyl)
   Monoglucosyl-1,2 dimyristoylglycerol + UDP-glucose -> Diglucosyl-1,2 dimyristoylglycerol + UDP  (cytosol)

69. 1-octadecanoyl-sn-glycerol 3-phosphate O-acyltransferase (n-C18:0), EC 2.3.1.51
   1-octadecanoyl-sn-glycerol 3-phosphate + Octadecanoyl-ACP + 2 H+ -> 1,2-dioctadecanoyl-sn-glycerol 3-phosphate + ACP  (cytosol)

70. CDP-diacylglycerol synthetase (n-C18:0), EC 2.7.7.41
   CTP + 1,2-dioctadecanoyl-sn-glycerol 3-phosphate -> PPi + H+ + CDP-1,2-dioctadecanoylglycerol  (cytosol)

71. Phosphatidylglycerol synthase (n-C18:0), EC 2.7.8.5
   CDP-1,2-dioctadecanoylglycerol + Glycerol-3-phosphate -> Phosphatidylglycerophosphate dioctadecanoyl + CMP  (cytosol)

72. phosphatidylglycerol phosphate phosphatase (n-C18:0), EC 3.1.3.27
   H2O + Phosphatidylglycerophosphate dioctadecanoyl -> Phosphatidylglycerol dioctadecanoyl + Phosphate + H+  (cytosol)

73. RNA transcription
   0.5 CTP + 0.5 UTP + 2 ATP + 0.5 GTP + H2O -> RNA transcription + 2 ADP + 2 Phosphate + PPi  (cytosol)

74. Succinate dehydrogenase (ubiquinone), EC 1.3.5.1
   Succinate -> 2 H+ + Fumarate  (cytosol)

75. Glycerol-3-Phosphate: Acyl-Coa Acyltransferase (16:0), EC 2.3.1.15
   H+ + Glycerol-3-phosphate + Palmitoyl-CoA -> CoA + 1-hexadecanoyl-sn-glycerol 3-phosphate  (cytosol)

76. palmitoyl-1-acylglycerol-3-phosphate O-acyltransferase, EC 2.3.1.51
   1-hexadecanoyl-sn-glycerol 3-phosphate + Palmitoyl-CoA -> CoA + 1,2-dihexadecanoyl-sn-glycerol 3-phosphate  (cytosol)

77. Phosphatidate phosphatase (n-C16:0), EC 3.1.3.4
   1,2-dihexadecanoyl-sn-glycerol 3-phosphate + H2O -> 1,2-Diacyl-sn-glycerol dihexadecanoyl + Phosphate + H+  (cytosol)

78. palmitoyl-UDP-glucosyltransferase (monoglucosyl)
   UDP-glucose + 1,2-Diacyl-sn-glycerol dihexadecanoyl -> UDP + Monoglucosyl-1,2 dipalmitoylglycerol  (cytosol)

79. palmitoyl-UDP-glucosyltransferase (diglucosyl)
   Monoglucosyl-1,2 dipalmitoylglycerol + UDP-glucose -> Diglucosyl-1,2 dipalmitoylglycerol + UDP  (cytosol)

80. CDP-diacylglycerol synthetase (n-C16:0), EC 2.7.7.41
   CTP + 1,2-dihexadecanoyl-sn-glycerol 3-phosphate -> PPi + H+ + CDP-1,2-dihexadecanoylglycerol  (cytosol)

81. Phosphatidylglycerol synthase (n-C16:0), EC 2.7.8.5
   CDP-1,2-dihexadecanoylglycerol + Glycerol-3-phosphate -> Phosphatidylglycerophosphate dihexadecanoyl + CMP  (cytosol)

82. DNA replication
   dATP + 0.5 dCTP + TTP + 0.5 dGTP + 4 ATP + H2O -> DNA replication + 4 ADP + 4 Phosphate + PPi  (cytosol)

83. Teichoic acid biosynthesis
   CDPglycerol + N-Acetyl-beta-D-mannosaminyl-1,4-N-acetyl-D- glucosaminyldiphosphoundecaprenol -> Teichoic acid + CMP  (cytosol)

84. rxn44864_c
   L-Tyrosine -> Phenol + Dehydroalanine  (cytosol)

85. 4-amino-2-methyl-5-phosphomethylpyrimidine synthetase
   H2O + NAD + AIR -> NADH + 2 Formate + 3 H+ + 4-Amino-5-phosphomethyl-2-methylpyrimidine  (cytosol)

86. RXN-9771
   H2O + Iminoaspartate -> NH3 + Oxaloacetate  (cytosol)

87. Cofactor Pool
   0.005 BIOT + 0.005 PAN + 0.005 Pyridoxol + 0.005 Folate + 0.005 Nicotinamide + 0.005 ABEE + 0.005 Riboflavin + 0.005 Thiamin + 0.005 Co2+ + 0.005 Mn2+ + 0.005 Mg + 0.005 Na+ + 0.005 Ca2+ + 0.005 Fe2+ + 0.005 K+ + 0.005 Cl- + 0.005 Acetyl-CoA + 0.0005 CoA + 0.0005 FAD + 0.005 NAD + 0.005 NADH + 0.005 NADP + 0.005 NADPH + 0.005 ATP + 0.005 ADP + 0.5 Phosphate + 0.005 PPi + 0.005 GTP + 0.005 GDP -> Cofactor Pool  (cytosol)

88. Acetyl-Coa Carboxylase (Biotin-Dependent), EC 6.4.1.2
   Carboxybiotin-carboxyl-carrier protein + Acetyl-CoA <-> Malonyl-CoA + Holo-[carboxylase]  (cytosol)
   Genes: cdf:CD630_19360 or cdc:CD196_1817

89. B-Ketoacyl Synthetase (Octadecanoate)
   16 NADPH + Acetyl-CoA + 23 H+ + 8 Malonyl-CoA -> 7 H2O + 16 NADP + 9 CoA + 8 CO2 + ocdca  (cytosol)

90. B-Ketoacyl Synthetase (Palmitate, N-C16:0)
   14 NADPH + Acetyl-CoA + 20 H+ + 7 Malonyl-CoA -> 6 H2O + 14 NADP + 8 CoA + 7 CO2 + Palmitate  (cytosol)

91. biotin carboxylase, EC 6.3.4.14
   ATP + H2CO3 + Holo-[carboxylase] <-> ADP + Phosphate + H+ + Carboxybiotin-carboxyl-carrier protein  (cytosol)
   Genes: cdf:CD630_19380

Genes: carg:RSJ17_11065, taci:TDSAC_1224, cdc:CD196_2312, rbe:RBE_0973, pseg:D3H65_14115, mfz:AOB57_012800, aar:Acear_0873, tjr:TherJR_1765, ahs:AHALO_2094, dei:C4375_17490, nap:C3L23_00405, kst:KSMBR1_1896, siv:SSIL_1915, minf:MESINF_0020, psuu:Psuf_074940, pht:BLM14_10260, ddf:DEFDS_0740, mgm:Mmc1_2943, mls:MSLAZ_1145, gtl:EP073_00665, mev:Metev_1159, hebr:AEBR_0662, ome:OLMES_3581, cthd:CDO33_10005, mpli:E1742_00420, afl:Aflv_1936, jal:BZG29_19220, emt:CPZ25_011810, brn:D1F64_13535, nap:C3L23_05350, arc:ABLL_1602, mmaz:MmTuc01_3093, mpz:Marpi_0688, pdc:CDIF630_00650, wen:wHa_01880, mbu:Mbur_1899, aell:AELL_1564, apai:APAC_1791, rpg:MA5_02515, mzi:HWN40_06070, mpy:Mpsy_3013, cdc:CD196_0477, acp:A2cp1_2397, paih:ASL14_26080, cpaf:C6V80_04745, mbu:Mbur_2108, orm:HTY61_05640, vei:Veis_0353, lagg:B0E33_10030, fbt:D770_25305, ctyk:CTK_C04630, micg:GJV80_20440, meku:HUW50_01510, pek:FFJ24_018405, hmo:HM1_2867, cdf:CD630_18980, bacy:QF06_16205, aqt:FN924_06715, hhw:NCTC503_02168, cbk:CLL_A3205, pdc:CDIF630_02416, cpo:COPRO5265_1143, cdf:CD630_35630, csq:CSCA_5254, cdc:CD196_0734, pdc:CDIF630_03047, cdf:CD630_01060, cno:NT01CX_2157, roc:HF520_02550, aur:HMPREF9243_1865, fpf:DCC35_18615, phx:KGNDJEFE_00736, ctyk:CTK_C04620, bacq:DOE78_23035, bcy:Bcer98_3449, pdc:CDIF630_03024, cdrk:B9W14_18950, cdc:CD196_1488, cbol:CGC65_22710, eat:EAT1b_2208, carg:RSJ17_10895, cdc:CD196_2625, sth:STH1089, oho:Oweho_1258, cdc:CD196_1175, txy:Thexy_1257, dal:Dalk_2742, kst:KSMBR1_2007, cdf:CD630_01180, pdc:CDIF630_02670, cdf:CD630_21980, cdc:CD196_2063, cdc:CD196_2060, pdc:CDIF630_02671, pfu:PF1771, pdc:CDIF630_02431, pdc:CDIF630_02669, pdc:CDIF630_02672, cdf:CD630_01170, cdf:CD630_01150, cdf:CD630_01160, ksc:CD178_02739, enf:AKI40_0896, kna:B0W47_00965, vas:GT360_09370, enr:H650_10540, lbq:CKQ53_14005, vcl:VCLMA_A1440, pzu:PHZ_c0552, dwd:DSCW_49790, mhi:Mhar_2273, dat:HRM2_16600, dto:TOL2_C35980, cdc:CD196_1330, bbp:BBPR_1114, rpj:N234_36945, cdf:CD630_08100, cdc:CD196_1726, cdc:CD196_0669, cdc:CD196_0040, cdc:CD196_2644, psf:PSE_3210, cdc:CD196_2871, cdc:CD196_0767, cdc:CD196_2907, cdc:CD196_2887, cdc:CD196_2921, cdc:CD196_2731, cdc:CD196_0374, cdc:CD196_2927, cdc:CD196_2070, sia:M1425_0440, cdc:CD196_3204, cdc:CD196_3203, mfs:MFS40622_0928, mif:Metin_0155, cdf:CD630_01300, cdf:CD630_18250, pfla:Pflav_073950, cdf:CD630_16650, cdf:CD630_15940, llm:llmg_2331, cdc:CD196_2089, tsh:Tsac_1655, cdf:CD630_22310, cdf:CD630_22320, age:AA314_06455, cace:CACET_c13400, siw:GH266_22410, azz:DEW08_13305, dvn:HQ394_03370, mro:MROS_1678, rtr:RTCIAT899_CH00165, pdc:CDIF630_01578, rsa:RSal33209_0845, cdf:CD630_19360, cdc:CD196_1817, vbs:EGM51_15505, now:GBF35_11770, noa:BKM31_32915, toc:Toce_0214, pfu:PF0075, rxy:Rxyl_1354, pdc:CDIF630_01434, lgo:JCM16774_1759, lhf:JCM16775_0837, cdc:CD196_0782, pca:Pcar_2502, ctc:CTC_02417, slp:Slip_1534, hsd:SD1D_2239, cdc:CD196_1437, cdf:CD630_19380, hpaz:K756_11830, cdf:CD630_15340, hhy:Halhy_4875, cdf:CD630_15820, aba:Acid345_4728, prg:RB151_009590, cdf:CD630_07280, pbor:BSF38_00473, mmob:F6R98_20975, cdc:CD196_2555, rhj:HZY79_12550, pdc:CDIF630_02610, cdc:CD196_1084, ols:Olsu_1422, cdc:CD196_2612